One subsystem of AGORA2 Mycobacterium abscessus subsp bolletii 50594, a genome-scale metabolic model of Mycobacterium abscessus subsp bolletii 50594, version 2.01: 4 reactions and 4 genes.
Reactions are grouped by the subsystem they have in other AGORA2 strains.

reaction | equation | compartment | EC | gene rule | PMID
Adenine Phosphoribosyltransferase | Adenine + 5-Phospho-alpha-D-ribose 1-diphosphate => AMP + Diphosphate | cytoplasm | 2.4.2.7, 2.4.2.8 | MASS_RS14420 | -
Guanine Phosphoribosyltransferase | Guanine + 5-Phospho-alpha-D-ribose 1-diphosphate => GMP + Diphosphate | cytoplasm | 2.4.2.22, 2.4.2.7, 2.4.2.8 | MASS_RS02710 | -
Hypoxanthine Phosphoribosyltransferase (Hypoxanthine) | Hypoxanthine + 5-Phospho-alpha-D-ribose 1-diphosphate => IMP + Diphosphate | cytoplasm | 2.4.2.8 | MASS_RS02710 | -
uracil phosphoribosyltransferase | 5-Phospho-alpha-D-ribose 1-diphosphate + uracil => Diphosphate + UMP | cytoplasm | 2.4.2.9 | MASS_RS14195 and (MASS_RS14195 or MASS_RS18685) | -

Genes: MASS_RS14420, MASS_RS02710, MASS_RS14195, MASS_RS18685

Subsystem: Nucleotide salvage pathway